# Cardiolipin Biosynthesis CL(11:0/15:0/17:0/a-17:0) (PW186060)

Organism: Homo sapiens
Category: Metabolic

## Description
Cardiolipin (CL) is an important component of the inner mitochondrial membrane where it constitutes about 20% of the total lipid composition. It is essential for the optimal function of numerous enzymes that are involved in mitochondrial energy metabolism (Wikipedia). Cardiolipin biosynthesis occurs mainly in the mitochondria, but there also exists an alternative synthesis route for CDP-diacylglycerol that takes place in the endoplasmic reticulum. This second route may supplement this pathway. All membrane-localized enzymes are coloured dark green in the image. First, dihydroxyacetone phosphate (or glycerone phosphate) from glycolysis is used by the cytosolic enzyme glycerol-3-phosphate dehydrogenase [NAD(+)] to synthesize sn-glycerol 3-phosphate. Second, the mitochondrial outer membrane enzyme glycerol-3-phosphate acyltransferase esterifies an acyl-group to the sn-1 position of sn-glycerol 3-phosphate to form 1-acyl-sn-glycerol 3-phosphate (lysophosphatidic acid or LPA). Third, the enzyme 1-acyl-sn-glycerol-3-phosphate acyltransferase converts LPA into phosphatidic acid (PA or 1,2-diacyl-sn-glycerol 3-phosphate) by esterifying an acyl-group to the sn-2 position of the glycerol backbone. PA is then transferred to the inner mitochondrial membrane to continue cardiolipin synthesis. Fourth, magnesium-dependent phosphatidate cytidylyltransferase catalyzes the conversion of PA into CDP-diacylglycerol. Fifth, CDP-diacylglycerol--glycerol-3-phosphate 3-phosphatidyltransferase synthesizes phosphatidylglycerophosphate (PGP). Sixth, phosphatidylglycerophosphatase and protein-tyrosine phosphatase dephosphorylates PGP to form phosphatidylglycerol (PG). Last, cardiolipin synthase catalyzes the synthesis of cardiolipin by transferring a phosphatidyl group from a second CDP-diacylglycerol to PG. It requires a divalent metal cation cofactor.

## References
PMID 16678169, PMID 21173190, PMID 22409430, PMID 18238778